# Fatty acid metabolism - Thalassolituus hydrocarboniclasticus
KEGG pathway twan01212
Organism: Thalassolituus hydrocarboniclasticus (Prokaryotes > Bacteria > other Gammaproteobacteria > Thalassolituus)
The steps and any description are KEGG's general ones. This genome's genes are matched to them by orthology.
Only part of this genome's gene assignments is listed here.
Class: Pathway map

## beta-Oxidation (module M00087, complete in this genome)
(1) Palmitoyl-CoA => trans-Hexadec-2-enoyl-CoA. Palmitoyl-CoA + FAD <=> trans-Hexadec-2-enoyl-CoA + FADH2 (R01279, EC 1.3.8.8). Catalysed by long-chain-acyl-CoA dehydrogenase: HUF19_04335.
(2) trans-Hexadec-2-enoyl-CoA <=> (S)-3-Hydroxyhexadecanoyl-CoA. (S)-3-Hydroxyhexadecanoyl-CoA <=> trans-Hexadec-2-enoyl-CoA + H2O (R04738, EC 4.2.1.17). Catalysed by 3-hydroxyacyl-CoA dehydrogenase / enoyl-CoA hydratase / 3-hydroxybutyryl-CoA epimerase / enoyl-CoA isomerase: fadB (HUF19_06555).
(3) (S)-3-Hydroxyhexadecanoyl-CoA <=> 3-Oxopalmitoyl-CoA. (S)-3-Hydroxyhexadecanoyl-CoA + NAD+ <=> 3-Oxopalmitoyl-CoA + NADH + H+ (R04737, EC 1.1.1.35). Catalysed by 3-hydroxyacyl-CoA dehydrogenase / enoyl-CoA hydratase / 3-hydroxybutyryl-CoA epimerase / enoyl-CoA isomerase: fadB.
(4) 3-Oxopalmitoyl-CoA <=> Tetradecanoyl-CoA + Acetyl-CoA. Tetradecanoyl-CoA + Acetyl-CoA <=> CoA + 3-Oxopalmitoyl-CoA (R03991, EC 2.3.1.16). Catalysed by acetyl-CoA acyltransferase: fadA (HUF19_06560).
(5) Tetradecanoyl-CoA => trans-Tetradec-2-enoyl-CoA. Tetradecanoyl-CoA + FAD <=> trans-Tetradec-2-enoyl-CoA + FADH2 (R03990, EC 1.3.8.8). Catalysed by long-chain-acyl-CoA dehydrogenase: HUF19_04335.
(6) trans-Tetradec-2-enoyl-CoA <=> (S)-3-Hydroxytetradecanoyl-CoA. (S)-3-Hydroxytetradecanoyl-CoA <=> trans-Tetradec-2-enoyl-CoA + H2O (R04740, EC 4.2.1.17). Catalysed by 3-hydroxyacyl-CoA dehydrogenase / enoyl-CoA hydratase / 3-hydroxybutyryl-CoA epimerase / enoyl-CoA isomerase: fadB.
(7) (S)-3-Hydroxytetradecanoyl-CoA <=> 3-Oxotetradecanoyl-CoA. (S)-3-Hydroxytetradecanoyl-CoA + NAD+ <=> 3-Oxotetradecanoyl-CoA + NADH (R04739, EC 1.1.1.35). Catalysed by 3-hydroxyacyl-CoA dehydrogenase / enoyl-CoA hydratase / 3-hydroxybutyryl-CoA epimerase / enoyl-CoA isomerase: fadB.
(8) 3-Oxotetradecanoyl-CoA <=> Lauroyl-CoA + Acetyl-CoA. Lauroyl-CoA + Acetyl-CoA <=> CoA + 3-Oxotetradecanoyl-CoA (R03858, EC 2.3.1.16). Catalysed by acetyl-CoA acyltransferase: fadA.
(9) Lauroyl-CoA => 2-trans-Dodecenoyl-CoA. Lauroyl-CoA + FAD <=> 2-trans-Dodecenoyl-CoA + FADH2 (R03857, EC 1.3.8.8). Catalysed by long-chain-acyl-CoA dehydrogenase: HUF19_04335.
(10) 2-trans-Dodecenoyl-CoA <=> (S)-3-Hydroxydodecanoyl-CoA. (S)-3-Hydroxydodecanoyl-CoA <=> 2-trans-Dodecenoyl-CoA + H2O (R04170, EC 4.2.1.17). Catalysed by 3-hydroxyacyl-CoA dehydrogenase / enoyl-CoA hydratase / 3-hydroxybutyryl-CoA epimerase / enoyl-CoA isomerase: fadB.
(11) (S)-3-Hydroxydodecanoyl-CoA <=> 3-Oxododecanoyl-CoA. (S)-3-Hydroxydodecanoyl-CoA + NAD+ <=> 3-Oxododecanoyl-CoA + NADH + H+ (R04741, EC 1.1.1.35). Catalysed by 3-hydroxyacyl-CoA dehydrogenase / enoyl-CoA hydratase / 3-hydroxybutyryl-CoA epimerase / enoyl-CoA isomerase: fadB.
(12) 3-Oxododecanoyl-CoA <=> Decanoyl-CoA + Acetyl-CoA. Decanoyl-CoA + Acetyl-CoA <=> CoA + 3-Oxododecanoyl-CoA (R04742, EC 2.3.1.16). Catalysed by acetyl-CoA acyltransferase: fadA.
(13) Decanoyl-CoA => trans-Dec-2-enoyl-CoA. Decanoyl-CoA + FAD <=> trans-Dec-2-enoyl-CoA + FADH2 (R04754, EC 1.3.8.8). Catalysed by long-chain-acyl-CoA dehydrogenase: HUF19_04335.
(14) trans-Dec-2-enoyl-CoA <=> (S)-Hydroxydecanoyl-CoA. (S)-Hydroxydecanoyl-CoA <=> trans-Dec-2-enoyl-CoA + H2O (R04744, EC 4.2.1.17). Catalysed by 3-hydroxyacyl-CoA dehydrogenase / enoyl-CoA hydratase / 3-hydroxybutyryl-CoA epimerase / enoyl-CoA isomerase: fadB.
(15) (S)-Hydroxydecanoyl-CoA <=> 3-Oxodecanoyl-CoA. Reaction R04743.
(16) 3-Oxodecanoyl-CoA <=> Octanoyl-CoA + Acetyl-CoA. Octanoyl-CoA + Acetyl-CoA <=> CoA + 3-Oxodecanoyl-CoA (R03778, EC 2.3.1.16). Catalysed by acetyl-CoA acyltransferase: fadA.
(17) Octanoyl-CoA => trans-Oct-2-enoyl-CoA. Octanoyl-CoA + FAD <=> trans-Oct-2-enoyl-CoA + FADH2 (R03777, EC 1.3.8.8). Catalysed by long-chain-acyl-CoA dehydrogenase: HUF19_04335.
(18) trans-Oct-2-enoyl-CoA <=> (S)-3-Hydroxyoctanoyl-CoA. (S)-3-Hydroxyoctanoyl-CoA <=> trans-Oct-2-enoyl-CoA + H2O (R04746, EC 4.2.1.17). Catalysed by 3-hydroxyacyl-CoA dehydrogenase / enoyl-CoA hydratase / 3-hydroxybutyryl-CoA epimerase / enoyl-CoA isomerase: fadB.
(19) (S)-3-Hydroxyoctanoyl-CoA <=> 3-Oxooctanoyl-CoA. (S)-3-Hydroxyoctanoyl-CoA + NAD+ <=> 3-Oxooctanoyl-CoA + NADH + H+ (R04745, EC 1.1.1.35). Catalysed by 3-hydroxyacyl-CoA dehydrogenase / enoyl-CoA hydratase / 3-hydroxybutyryl-CoA epimerase / enoyl-CoA isomerase: fadB.
(20) 3-Oxooctanoyl-CoA <=> Hexanoyl-CoA + Acetyl-CoA. Hexanoyl-CoA + Acetyl-CoA <=> CoA + 3-Oxooctanoyl-CoA (R04747, EC 2.3.1.16). Catalysed by acetyl-CoA acyltransferase: fadA.
(21) Hexanoyl-CoA => trans-Hex-2-enoyl-CoA. Hexanoyl-CoA + FAD <=> trans-Hex-2-enoyl-CoA + FADH2 (R04751, EC 1.3.8.8). Catalysed by long-chain-acyl-CoA dehydrogenase: HUF19_04335.
(22) trans-Hex-2-enoyl-CoA <=> (S)-Hydroxyhexanoyl-CoA. (S)-Hydroxyhexanoyl-CoA <=> trans-Hex-2-enoyl-CoA + H2O (R04749, EC 4.2.1.17). Catalysed by 3-hydroxyacyl-CoA dehydrogenase / enoyl-CoA hydratase / 3-hydroxybutyryl-CoA epimerase / enoyl-CoA isomerase: fadB.
(23) (S)-Hydroxyhexanoyl-CoA <=> 3-Oxohexanoyl-CoA. (S)-Hydroxyhexanoyl-CoA + NAD+ <=> 3-Oxohexanoyl-CoA + NADH + H+ (R04748, EC 1.1.1.35). Catalysed by 3-hydroxyacyl-CoA dehydrogenase / enoyl-CoA hydratase / 3-hydroxybutyryl-CoA epimerase / enoyl-CoA isomerase: fadB.
(24) 3-Oxohexanoyl-CoA <=> Butanoyl-CoA + Acetyl-CoA. Acetyl-CoA + Butanoyl-CoA <=> CoA + 3-Oxohexanoyl-CoA (R01177, EC 2.3.1.16, 2.3.1.9). Catalysed by acetyl-CoA C-acetyltransferase: HUF19_00970, HUF19_04340, HUF19_06760, HUF19_13465, HUF19_14380; acetyl-CoA acyltransferase: fadA.
(25) Butanoyl-CoA <=> Crotonoyl-CoA. Reaction R01175.
(26) Crotonoyl-CoA <=> (S)-3-Hydroxybutanoyl-CoA. (S)-3-Hydroxybutanoyl-CoA <=> Crotonoyl-CoA + H2O (R03026, EC 4.2.1.17). Catalysed by 3-hydroxyacyl-CoA dehydrogenase / enoyl-CoA hydratase / 3-hydroxybutyryl-CoA epimerase / enoyl-CoA isomerase: fadB.
(27) (S)-3-Hydroxybutanoyl-CoA <=> Acetoacetyl-CoA. (S)-3-Hydroxybutanoyl-CoA + NAD+ <=> Acetoacetyl-CoA + NADH + H+ (R01975, EC 1.1.1.35). Catalysed by 3-hydroxyacyl-CoA dehydrogenase / enoyl-CoA hydratase / 3-hydroxybutyryl-CoA epimerase / enoyl-CoA isomerase: fadB.
(28) Acetoacetyl-CoA <=> Acetyl-CoA. 2 Acetyl-CoA <=> CoA + Acetoacetyl-CoA (R00238, EC 2.3.1.16, 2.3.1.9). Catalysed by acetyl-CoA C-acetyltransferase: HUF19_00970, HUF19_04340, HUF19_06760, HUF19_13465, HUF19_14380; acetyl-CoA acyltransferase: fadA.

## Fatty acid biosynthesis, elongation (module M00083, complete in this genome)
(1) Acetyl-[acyl-carrier protein] + Malonyl-[acyl-carrier protein] => Acetoacetyl-[acp]. Acetyl-[acyl-carrier protein] + Malonyl-[acyl-carrier protein] <=> Acetoacetyl-[acp] + CO2 + Acyl-carrier protein (R04355, EC 2.3.1.179, 2.3.1.41). Catalysed by 3-oxoacyl-[acyl-carrier-protein] synthase I: fabB (HUF19_07775); 3-oxoacyl-[acyl-carrier-protein] synthase II: fabF (HUF19_08540).
(2) Acetoacetyl-[acp] => (3R)-3-Hydroxybutanoyl-[acyl-carrier protein]. Reaction R04533.
(3) (3R)-3-Hydroxybutanoyl-[acyl-carrier protein] => But-2-enoyl-[acyl-carrier protein]. (3R)-3-Hydroxybutanoyl-[acyl-carrier protein] <=> But-2-enoyl-[acyl-carrier protein] + H2O (R04428, EC 4.2.1.59). Catalysed by 3-hydroxyacyl-[acyl-carrier protein] dehydratase / trans-2-decenoyl-[acyl-carrier protein] isomerase: fabA (HUF19_13630); 3-hydroxyacyl-[acyl-carrier-protein] dehydratase: fabZ (HUF19_12345).
(4) But-2-enoyl-[acyl-carrier protein] => Butyryl-[acp]. Reaction R04429 or R04430.
(5) Butyryl-[acp] + Malonyl-[acyl-carrier protein] => 3-Oxohexanoyl-[acp]. Butyryl-[acp] + Malonyl-[acyl-carrier protein] <=> 3-Oxohexanoyl-[acp] + CO2 + Acyl-carrier protein (R04952, EC 2.3.1.179, 2.3.1.41). Catalysed by 3-oxoacyl-[acyl-carrier-protein] synthase I: fabB; 3-oxoacyl-[acyl-carrier-protein] synthase II: fabF.
(6) 3-Oxohexanoyl-[acp] => (3R)-3-Hydroxyhexanoyl-[acyl-carrier protein]. Reaction R04953.
(7) (3R)-3-Hydroxyhexanoyl-[acyl-carrier protein] => trans-Hex-2-enoyl-[acp]. (3R)-3-Hydroxyhexanoyl-[acyl-carrier protein] <=> trans-Hex-2-enoyl-[acp] + H2O (R04954, EC 4.2.1.59). Catalysed by 3-hydroxyacyl-[acyl-carrier protein] dehydratase / trans-2-decenoyl-[acyl-carrier protein] isomerase: fabA; 3-hydroxyacyl-[acyl-carrier-protein] dehydratase: fabZ.
(8) trans-Hex-2-enoyl-[acp] => Hexanoyl-[acp]. Reaction R04955 or R04956.
(9) Hexanoyl-[acp] + Malonyl-[acyl-carrier protein] => 3-Oxooctanoyl-[acp]. Hexanoyl-[acp] + Malonyl-[acyl-carrier protein] <=> 3-Oxooctanoyl-[acp] + CO2 + Acyl-carrier protein (R04957, EC 2.3.1.179, 2.3.1.41). Catalysed by 3-oxoacyl-[acyl-carrier-protein] synthase I: fabB; 3-oxoacyl-[acyl-carrier-protein] synthase II: fabF.
(10) 3-Oxooctanoyl-[acp] => (3R)-3-Hydroxyoctanoyl-[acyl-carrier protein]. Reaction R04536.
(11) (3R)-3-Hydroxyoctanoyl-[acyl-carrier protein] => trans-Oct-2-enoyl-[acp]. (3R)-3-Hydroxyoctanoyl-[acyl-carrier protein] <=> trans-Oct-2-enoyl-[acp] + H2O (R04537, EC 4.2.1.59). Catalysed by 3-hydroxyacyl-[acyl-carrier protein] dehydratase / trans-2-decenoyl-[acyl-carrier protein] isomerase: fabA; 3-hydroxyacyl-[acyl-carrier-protein] dehydratase: fabZ.
(12) trans-Oct-2-enoyl-[acp] => Octanoyl-[acp]. Reaction R04958 or R04959.
(13) Octanoyl-[acp] + Malonyl-[acyl-carrier protein] => 3-Oxodecanoyl-[acp]. Octanoyl-[acp] + Malonyl-[acyl-carrier protein] <=> 3-Oxodecanoyl-[acp] + CO2 + Acyl-carrier protein (R04960, EC 2.3.1.179, 2.3.1.41). Catalysed by 3-oxoacyl-[acyl-carrier-protein] synthase I: fabB; 3-oxoacyl-[acyl-carrier-protein] synthase II: fabF.
(14) 3-Oxodecanoyl-[acp] => (3R)-3-Hydroxydecanoyl-[acyl-carrier protein]. Reaction R04534.
(15) (3R)-3-Hydroxydecanoyl-[acyl-carrier protein] => trans-Dec-2-enoyl-[acp]. (3R)-3-Hydroxydecanoyl-[acyl-carrier protein] <=> trans-Dec-2-enoyl-[acp] + H2O (R04535, EC 4.2.1.59). Catalysed by 3-hydroxyacyl-[acyl-carrier protein] dehydratase / trans-2-decenoyl-[acyl-carrier protein] isomerase: fabA; 3-hydroxyacyl-[acyl-carrier-protein] dehydratase: fabZ.
(16) trans-Dec-2-enoyl-[acp] => Decanoyl-[acp]. Reaction R04961 or R04962.
(17) Decanoyl-[acp] + Malonyl-[acyl-carrier protein] => 3-Oxododecanoyl-[acp]. Decanoyl-[acp] + Malonyl-[acyl-carrier protein] <=> 3-Oxododecanoyl-[acp] + CO2 + Acyl-carrier protein (R04963, EC 2.3.1.179, 2.3.1.41). Catalysed by 3-oxoacyl-[acyl-carrier-protein] synthase I: fabB; 3-oxoacyl-[acyl-carrier-protein] synthase II: fabF.
(18) 3-Oxododecanoyl-[acp] => (3R)-3-Hydroxydodecanoyl-[acyl-carrier protein]. Reaction R04964.
(19) (3R)-3-Hydroxydodecanoyl-[acyl-carrier protein] => trans-Dodec-2-enoyl-[acp]. (3R)-3-Hydroxydodecanoyl-[acyl-carrier protein] <=> trans-Dodec-2-enoyl-[acp] + H2O (R04965, EC 4.2.1.59). Catalysed by 3-hydroxyacyl-[acyl-carrier protein] dehydratase / trans-2-decenoyl-[acyl-carrier protein] isomerase: fabA; 3-hydroxyacyl-[acyl-carrier-protein] dehydratase: fabZ.
(20) trans-Dodec-2-enoyl-[acp] => Dodecanoyl-[acyl-carrier protein]. Reaction R04724 or R04725.
(21) Dodecanoyl-[acyl-carrier protein] + Malonyl-[acyl-carrier protein] => 3-Oxotetradecanoyl-[acp]. Dodecanoyl-[acyl-carrier protein] + Malonyl-[acyl-carrier protein] <=> 3-Oxotetradecanoyl-[acp] + CO2 + Acyl-carrier protein (R04726, EC 2.3.1.179, 2.3.1.41). Catalysed by 3-oxoacyl-[acyl-carrier-protein] synthase I: fabB; 3-oxoacyl-[acyl-carrier-protein] synthase II: fabF.
(22) 3-Oxotetradecanoyl-[acp] => (3R)-3-Hydroxytetradecanoyl-[acyl-carrier protein]. Reaction R04566.
(23) (3R)-3-Hydroxytetradecanoyl-[acyl-carrier protein] => trans-Tetradec-2-enoyl-[acp]. (3R)-3-Hydroxytetradecanoyl-[acyl-carrier protein] <=> trans-Tetradec-2-enoyl-[acp] + H2O (R04568, EC 4.2.1.59). Catalysed by 3-hydroxyacyl-[acyl-carrier protein] dehydratase / trans-2-decenoyl-[acyl-carrier protein] isomerase: fabA; 3-hydroxyacyl-[acyl-carrier-protein] dehydratase: fabZ.
(24) trans-Tetradec-2-enoyl-[acp] => Tetradecanoyl-[acp]. Reaction R04966 or R04967.
(25) Tetradecanoyl-[acp] + Malonyl-[acyl-carrier protein] => 3-Oxohexadecanoyl-[acp]. Tetradecanoyl-[acp] + Malonyl-[acyl-carrier protein] <=> 3-Oxohexadecanoyl-[acp] + CO2 + Acyl-carrier protein (R04968, EC 2.3.1.179, 2.3.1.41). Catalysed by 3-oxoacyl-[acyl-carrier-protein] synthase I: fabB; 3-oxoacyl-[acyl-carrier-protein] synthase II: fabF.
(26) 3-Oxohexadecanoyl-[acp] => (3R)-3-Hydroxypalmitoyl-[acyl-carrier protein]. Reaction R04543.
(27) (3R)-3-Hydroxypalmitoyl-[acyl-carrier protein] => trans-Hexadec-2-enoyl-[acp]. (3R)-3-Hydroxypalmitoyl-[acyl-carrier protein] <=> trans-Hexadec-2-enoyl-[acp] + H2O (R04544, EC 4.2.1.59). Catalysed by 3-hydroxyacyl-[acyl-carrier protein] dehydratase / trans-2-decenoyl-[acyl-carrier protein] isomerase: fabA; 3-hydroxyacyl-[acyl-carrier-protein] dehydratase: fabZ.
(28) trans-Hexadec-2-enoyl-[acp] => Hexadecanoyl-[acp]. Reaction R04969 or R04970.

## Further reactions
- Malonyl-CoA => Malonyl-[acyl-carrier protein]. Malonyl-CoA + Acyl-carrier protein <=> CoA + Malonyl-[acyl-carrier protein] (R01626, EC 2.3.1.39). Catalysed by [acyl-carrier-protein] S-malonyltransferase: fabD (HUF19_08525).
- Hexadecanoic acid => Palmitoyl-CoA. ATP + Hexadecanoic acid + CoA <=> AMP + Palmitoyl-CoA + Diphosphate (R01280, EC 6.2.1.3). Catalysed by long-chain-fatty-acid---CoA ligase: HUF19_08325, HUF19_10140.
- Hexadecanoyl-[acp] => 3-Oxostearoyl-[acp]. Hexadecanoyl-[acp] + Malonyl-[acyl-carrier protein] <=> 3-Oxostearoyl-[acp] + Acyl-carrier protein + CO2 (R07762, EC 2.3.1.179, 2.3.1.41). Catalysed by 3-oxoacyl-[acyl-carrier-protein] synthase I: fabB; 3-oxoacyl-[acyl-carrier-protein] synthase II: fabF.
- (3R)-3-Hydroxyoctadecanoyl-[acyl-carrier protein] => (2E)-Octadecenoyl-[acp]. (3R)-3-Hydroxyoctadecanoyl-[acyl-carrier protein] <=> (2E)-Octadecenoyl-[acp] + H2O (R07764, EC 2.3.1.-, 4.2.1.-). Catalysed by 3-hydroxyacyl-[acyl-carrier-protein] dehydratase: fabZ.

## Modules complete in this genome
- beta-Oxidation, acyl-CoA synthesis (M00086)
- Fatty acid biosynthesis, elongation (M00083)
- beta-Oxidation (M00087)
